Lactobacillus kimchicus JCM 15530 (Tjmoutinho/Lactobacillus): Fructose and mannose metabolism
Organism: Secundilactobacillus kimchicus JCM 15530
5 reactions and 12 genes.
The model file names no subsystems; reactions are grouped by the subsystem or pathway that their identifiers have in BiGG, VMH, KEGG or MetaCyc, so a group may be only a fragment of its pathway.

1. ATP:D-glyceraldehyde 3-phosphotransferase (rxn00780_c), EC 2.7.1.28
   ATP + D-Glyceraldehyde <-> ADP + H+ + Glyceraldehyde3-phosphate  (cytosol)
   Genes: 1302272_._4_._peg_._3154

2. D-Glucitol:NAD+ 2-oxidoreductase (rxn00634_c), EC 1.1.1.124, 1.1.1.138, 1.1.1.14
   NAD + Sorbitol <-> NADH + H+ + D-Fructose  (cytosol)
   Genes: 1302272_._4_._peg_._3431

3. ATP:D-fructose 1-phosphotransferase (rxn00627_c), EC 2.7.1.3
   ATP + D-Fructose <-> ADP + H+ + D-fructose-1-phosphate  (cytosol)
   Genes: 1302272_._4_._peg_._416 or 1302272_._4_._peg_._417

4. ATP:D-fructose-1-phosphate 6-phosphotransferase (rxn01492_c), EC 2.7.1.56
   ATP + D-fructose-1-phosphate <-> ADP + H+ + D-fructose-1,6-bisphosphate  (cytosol)
   Genes: 1302272_._4_._peg_._189 or 1302272_._4_._peg_._190 or 1302272_._4_._peg_._191

5. L-Rhamnulose-1-phosphate lactaldehyde-lyase (rxn01621_c), EC 4.1.2.19
   L-Rhamnulose 1-phosphate <-> Glycerone-phosphate + L-Lactaldehyde  (cytosol)
   Genes: 1302272_._4_._peg_._2868 or 1302272_._4_._peg_._2869 or 1302272_._4_._peg_._3898 or 1302272_._4_._peg_._3899 or 1302272_._4_._peg_._3901

Genes: 1302272_._4_._peg_._3154, 1302272_._4_._peg_._189, 1302272_._4_._peg_._190, 1302272_._4_._peg_._191, 1302272_._4_._peg_._416, 1302272_._4_._peg_._417, 1302272_._4_._peg_._3431, 1302272_._4_._peg_._2868, 1302272_._4_._peg_._2869, 1302272_._4_._peg_._3898, 1302272_._4_._peg_._3899, 1302272_._4_._peg_._3901